A KEGG organism pathway
Organism: Listeria monocytogenes serotype 4b LL195 (Prokaryotes > Bacteria > Bacilli > Listeria)
The steps and any description are KEGG's general ones. This genome's genes are matched to them by orthology.

## Reaction sequence 1
Step 1: D-Fructose 6-phosphate => D-Glucosamine 6-phosphate. L-Glutamine + D-Fructose 6-phosphate <=> L-Glutamate + D-Glucosamine 6-phosphate (R00768, EC 2.6.1.16). Catalysed by glutamine---fructose-6-phosphate transaminase (isomerizing): glmS (BN389_07720).
Step 2: D-Glucosamine 6-phosphate <=> alpha-D-Glucosamine 1-phosphate. alpha-D-Glucosamine 1-phosphate <=> D-Glucosamine 6-phosphate (R02060, EC 5.4.2.10). Catalysed by phosphoglucosamine mutase: glmM (BN389_21490).
Step 3: alpha-D-Glucosamine 1-phosphate => N-Acetyl-alpha-D-glucosamine 1-phosphate. Acetyl-CoA + alpha-D-Glucosamine 1-phosphate <=> CoA + N-Acetyl-alpha-D-glucosamine 1-phosphate (R05332, EC 2.3.1.157). Catalysed by bifunctional UDP-N-acetylglucosamine pyrophosphorylase / glucosamine-1-phosphate N-acetyltransferase: glmU (BN389_02120).
Step 4: N-Acetyl-alpha-D-glucosamine 1-phosphate => UDP-N-acetyl-alpha-D-glucosamine. UTP + N-Acetyl-alpha-D-glucosamine 1-phosphate <=> Diphosphate + UDP-N-acetyl-alpha-D-glucosamine (R00416, EC 2.7.7.23). Catalysed by bifunctional UDP-N-acetylglucosamine pyrophosphorylase / glucosamine-1-phosphate N-acetyltransferase: glmU.
Step 5: UDP-N-acetyl-alpha-D-glucosamine => UDP-N-acetyl-3-(1-carboxyvinyl)-D-glucosamine. Phosphoenolpyruvate + UDP-N-acetyl-alpha-D-glucosamine <=> UDP-N-acetyl-3-(1-carboxyvinyl)-D-glucosamine + Orthophosphate (R00660, EC 2.5.1.7). Catalysed by UDP-N-acetylglucosamine 1-carboxyvinyltransferase: murA1 (BN389_24880), murA2 (BN389_25130).
Step 6: UDP-N-acetyl-3-(1-carboxyvinyl)-D-glucosamine => UDP-N-acetylmuramate. UDP-N-acetylmuramate + NAD+ <=> UDP-N-acetyl-3-(1-carboxyvinyl)-D-glucosamine + NADH + H+ (R03191, EC 1.3.1.98). Catalysed by UDP-N-acetylmuramate dehydrogenase: murB (BN389_14460). Alternatively: UDP-N-acetylmuramate + NADP+ <=> UDP-N-acetyl-3-(1-carboxyvinyl)-D-glucosamine + NADPH + H+ (R03192, EC 1.3.1.98). Catalysed by UDP-N-acetylmuramate dehydrogenase: murB.

## Reaction sequence 2
Step 1: alpha-D-Glucose => alpha-D-Glucose 6-phosphate. ATP + alpha-D-Glucose <=> ADP + alpha-D-Glucose 6-phosphate (R01786, EC 2.7.1.2). Catalysed by glucokinase: glcK (BN389_13630).
Step 2: alpha-D-Glucose 6-phosphate <=> D-Glucose 1-phosphate. D-Glucose 1-phosphate <=> alpha-D-Glucose 6-phosphate (R00959, EC 5.4.2.2). Catalysed by phosphoglucomutase: pgcA_2 (BN389_24380).
Step 3: D-Glucose 1-phosphate <=> UDP-glucose. UTP + D-Glucose 1-phosphate <=> Diphosphate + UDP-glucose (R00289, EC 2.7.7.9). Catalysed by UTP--glucose-1-phosphate uridylyltransferase: cap4C (BN389_11120).

## Reaction sequence 3 (genes listed for only part of it)
Step 1: D-Fructose 6-phosphate <=> D-Mannose 6-phosphate. D-Mannose 6-phosphate <=> D-Fructose 6-phosphate (R00772, EC 5.3.1.8). Catalysed by mannose-6-phosphate isomerase: yvyI (BN389_21410).
Step 2: D-Mannose 6-phosphate <=> D-Mannose 1-phosphate (R01818, EC 5.4.2.8). Catalysed by phosphomannomutase: pgcA (BN389_08930).
Step 3: D-Mannose 1-phosphate <=> GDP-mannose. Reaction R00885. No gene is listed for this step.

## Further reactions
N-Acetylmuramic acid 6-phosphate => N-Acetylmuramate. N-Acetylmuramic acid 6-phosphate + H2O <=> N-Acetylmuramate + Orthophosphate (R11785, EC 3.1.3.105). Catalysed by N-acetyl-D-muramate 6-phosphate phosphatase: ppaX_2 (BN389_27060).
UDP-glucose <=> UDP-alpha-D-galactose (R00291, EC 5.1.3.2). Catalysed by UDP-glucose 4-epimerase: galE (BN389_24400).
D-Glucosamine 6-phosphate => D-Fructose 6-phosphate. D-Glucosamine 6-phosphate + H2O <=> D-Fructose 6-phosphate + Ammonia (R00765, EC 3.5.99.6). Catalysed by glucosamine-6-phosphate deaminase: nagB_2 (BN389_09860), nagB_3 (BN389_23240).
UDP-N-acetyl-alpha-D-glucosamine <=> UDP-N-acetyl-D-mannosamine (R00420, EC 5.1.3.14). Catalysed by UDP-N-acetylglucosamine 2-epimerase (non-hydrolysing): mnaA (BN389_24990).
Chitin => N-Acetyl-D-glucosamine. Chitin + H2O <=> N-Acetyl-D-glucosamine + Chitin (R01206, EC 3.2.1.14). Catalysed by chitinase: chiA1 (BN389_01240), BN389_19080.
N-Acetyl-D-mannosamine 6-phosphate <=> N-Acetyl-D-glucosamine 6-phosphate. N-Acetyl-D-glucosamine 6-phosphate <=> N-Acetyl-D-mannosamine 6-phosphate (R02087, EC 5.1.3.9). Catalysed by N-acylglucosamine-6-phosphate 2-epimerase: nanE (BN389_27780).
N-Acetyl-D-glucosamine 6-phosphate => D-Glucosamine 6-phosphate. N-Acetyl-D-glucosamine 6-phosphate + H2O <=> D-Glucosamine 6-phosphate + Acetate (R02059, EC 3.5.1.25). Catalysed by N-acetylglucosamine-6-phosphate deacetylase: nagA (BN389_09850), nagA_2 (BN389_21390).
N-Acetyl-D-glucosamine => N-Acetyl-D-glucosamine 6-phosphate. Protein N(pi)-phospho-L-histidine + N-Acetyl-D-glucosamine <=> Protein histidine + N-Acetyl-D-glucosamine 6-phosphate (R05199, EC 2.7.1.193). Catalysed by sugar PTS system EIIA component: ypqE (BN389_10490).
Chitin => Chitobiose. Chitin + H2O <=> Chitobiose + Chitin (R02334, EC 3.2.1.14). Catalysed by chitinase: chiA1, BN389_19080.
N-Acetylmuramic acid 6-phosphate <=> N-Acetyl-D-glucosamine 6-phosphate. (R)-Lactate + N-Acetyl-D-glucosamine 6-phosphate <=> N-Acetylmuramic acid 6-phosphate + H2O (R08555, EC 4.2.1.126). Catalysed by N-acetylmuramic acid 6-phosphate etherase: murQ (BN389_16860).
N-Acetylmuramate => N-Acetylmuramic acid 6-phosphate. N-Acetylmuramate + Protein N(pi)-phospho-L-histidine <=> N-Acetylmuramic acid 6-phosphate + Protein histidine (R08559, EC 2.7.1.192). Catalysed by sugar PTS system EIIA component: ypqE.
alpha-D-Glucose 6-phosphate <=> beta-D-Fructose 6-phosphate (R02740, EC 5.3.1.9). Catalysed by glucose-6-phosphate isomerase: pgi (BN389_23320).
alpha-D-Glucose 6-phosphate <=> D-Fructose 6-phosphate (R13199, EC 5.3.1.9). Catalysed by glucose-6-phosphate isomerase: pgi.
D-Mannose => D-Mannose 6-phosphate. Protein N(pi)-phospho-L-histidine + D-Mannose <=> Protein histidine + D-Mannose 6-phosphate (R02630, EC 2.7.1.191). Catalysed by mannose PTS system EIIA component: BN389_00250, manX_3 (BN389_08100), manX_4 (BN389_20150); mannose PTS system EIIAB component: manX (BN389_01140); mannose PTS system EIIC component: agaC (BN389_00270), manY (BN389_01150), manY_2 (BN389_08080); mannose PTS system EIID component: manZ (BN389_00280), manZ_2 (BN389_01160), manZ_3 (BN389_08070).
D-Fructose => D-Fructose 6-phosphate. ATP + D-Fructose <=> ADP + D-Fructose 6-phosphate (R00760, EC 2.7.1.4). Catalysed by fructokinase: gmuE (BN389_08400).
D-Glucose => alpha-D-Glucose 6-phosphate. Protein N(pi)-phospho-L-histidine + D-Glucose <=> Protein histidine + alpha-D-Glucose 6-phosphate (R02738, EC 2.7.1.199). Catalysed by sugar PTS system EIIA component: ypqE.

The pathway described above: Amino sugar and nucleotide sugar metabolism - Listeria monocytogenes serotype 4b LL195
KEGG pathway lmog00520
Class: Metabolism > Glycan biosynthesis and metabolism

## Modules complete in this genome
UDP-Glc biosynthesis, Glc => UDP-Glc (M00549)
UDP-GlcNAc biosynthesis, prokaryotes, Fru-6P => UDP-GlcNAc (M00909)
UDP-MurNAc biosynthesis, Fru-6P => UDP-MurNAc (M00995)
